One subsystem of SRR9222088.asm1 (Gibbons-Lab/2021_microbiome_course_data), a genome-scale metabolic model of an organism or community that the file does not name: 10 reactions and 8 genes.
The model file names no subsystems; reactions are grouped by the subsystem or pathway that their identifiers have in BiGG, VMH, KEGG or MetaCyc, so a group may be only a fragment of its pathway.

1. 6-phosphogluconate dehydratase, EC 4.2.1.12
   6-Phospho-D-gluconate => 2-Dehydro-3-deoxy-D-gluconate 6-phosphate + H2O  (cytosol)
   Genes: k141_190_58

2. 2-dehydro-3-deoxy-phosphogluconate aldolase, EC 4.1.2.14, 4.1.2.55
   2-Dehydro-3-deoxy-D-gluconate 6-phosphate => Glyceraldehyde 3-phosphate + Pyruvate  (cytosol)

3. Transaldolase, EC 2.2.1.2
   Glyceraldehyde 3-phosphate + Sedoheptulose 7-phosphate <=> D-Erythrose 4-phosphate + D-Fructose 6-phosphate  (cytosol)
   Genes: k141_207_57

4. Sedoheptulose 1,7-bisphosphate D-glyceraldehyde-3-phosphate-lyase, EC 4.1.2.13
   Sedoheptulose 1,7-bisphosphate <=> Dihydroxyacetone phosphate + D-Erythrose 4-phosphate  (cytosol)
   Genes: k141_44_1

5. Transketolase, EC 2.2.1.1
   D-Erythrose 4-phosphate + D-Xylulose 5-phosphate <=> D-Fructose 6-phosphate + Glyceraldehyde 3-phosphate  (cytosol)
   Genes: k141_44_56

6. Transketolase, EC 2.2.1.1
   Alpha-D-Ribose 5-phosphate + D-Xylulose 5-phosphate <=> Glyceraldehyde 3-phosphate + Sedoheptulose 7-phosphate  (cytosol)
   Genes: k141_44_56

7. Glucose 6 phosphate isomerase, EC 5.1.3.15, 5.3.1.9
   D-Glucose 6-phosphate <=> Beta D glucose 6 phosphate  (cytosol)
   Genes: k141_134_12

8. Phosphogluconate dehydrogenase, EC 1.1.1.351, 1.1.1.44
   6-Phospho-D-gluconate + NADP+ => CO2 + NADPH + D-Ribulose 5-phosphate  (cytosol)
   Genes: k141_17_45

9. Ribulose 5-phosphate 3-epimerase, EC 5.1.3.1
   D-Ribulose 5-phosphate <=> D-Xylulose 5-phosphate  (cytosol)
   Genes: k141_153_104

10. Ribose-5-phosphate isomerase, EC 5.3.1.6
   Alpha-D-Ribose 5-phosphate <=> D-Ribulose 5-phosphate  (cytosol)
   Genes: k141_136_3

Genes: k141_190_58, k141_44_1, k141_134_12, k141_17_45, k141_153_104, k141_136_3, k141_207_57, k141_44_56

Subsystem: Pentose phosphate pathway